bin_007 (David-Lee86/min-com-choc): biotin biosynthesis from 8-amino-7-oxononanoate I
Organism: an organism or community that the file does not name
4 reactions and 2 genes.

- S-adenosyl-L-methionine + (8S)-8-amino-7-oxononanoate ⇌ S-adenosyl-4-methylsulfanyl-2-oxobutanoate + (7R,8S)-diaminononanoate in the cytosol. S-Adenosyl-L-methionine:8-amino-7-oxononanoate aminotransferase, encoded by bin_007_contig14_190548_191246_-.
- (7R,8S)-diaminononanoate + CO2 + ATP → dethiobiotin + phosphate + ADP + 3 H+ in the cytosol. 7,8-Diaminononanoate:carbon-dioxide cyclo-ligase, encoded by bin_007_contig27_249381_250433_-.
- S-adenosyl-L-methionine + a sulfurated + dethiobiotin + 2 a reduced [2Fe-2S] ferredoxin + H+ → an unsulfurated + 4,5-secobiotin + 5'-deoxyadenosine + L-methionine + 2 an oxidized [2Fe-2S] ferredoxin in the cytosol. RXN-17472, no gene assigned.
- S-adenosyl-L-methionine + 4,5-secobiotin → biotin + 5'-deoxyadenosine + L-methionine + H+ in the cytosol. RXN-17473, no gene assigned.

Genes: bin_007_contig27_249381_250433_-, bin_007_contig14_190548_191246_-